formaldehyde assimilation I (serine pathway) in Pseudomonas putida KT2440
Subsystem of RA9 (SystemsBioinformatics/pub-data), a genome-scale metabolic model of Pseudomonas putida KT2440. It holds 6 reactions and 8 genes.

1. glycerate 2-kinase (GKI-RXN), EC 2.7.1.165
   ATP + D-glycerate -> 2-phospho-D-glycerate + ADP + H+  (system)
   Genes: PP_3178 or PP_4300

2. enolase;phosphoglycerate enolase;phosphopyruvate hydratase (2PGADEHYDRAT-RXN), EC 4.2.1.11
   2-phospho-D-glycerate <-> phosphoenolpyruvate + H2O  (system)
   Genes: PP_1612

3. phosphoenolpyruvate carboxylase (PEPCARBOX-RXN), EC 4.1.1.31
   hydrogencarbonate + phosphoenolpyruvate -> oxaloacetate + phosphate  (system)
   Genes: PP_1505

4. malate dehydrogenase;malate dehydrogenase (NAD);malate dehydrogenase (NAD-linked) (MALATE-DEH-RXN), EC 1.1.1.37
   (S)-malate + NAD+ <-> NADH + oxaloacetate + H+  (system)
   Genes: PP_0654

5. hydroxypyruvate reductase;hydroxypyruvate reductase Me (HYDROXYPYRUVATE-REDUCTASE-RXN), EC 1.1.1.81
   D-glycerate + NAD(P)+ <-> NADH-P-OR-NOP + hydroxypyruvate + H+  (system)
   Genes: PP_0762

6. 5,10-methylenetetrahydrofolate:glycine hydroxymethyltransferase;serine hydroxymethyltransferase (GLYOHMETRANS-RXN), EC 2.1.2.1
   L-serine + H4PteGlun <-> glycine + (-)CH2H4folate + H2O  (system)
   Genes: PP_0322 or PP_0671